Pyrimidine metabolism - Pseudoalteromonas sp. MM1
KEGG pathway psmm00240
Organism: Pseudoalteromonas sp. MM1 (Prokaryotes > Bacteria > other Gammaproteobacteria > Pseudoalteromonas)
The steps and any description are KEGG's general ones. This genome's genes are matched to them by orthology.
Class: Metabolism > Nucleotide metabolism

[Pyrimidine ribonucleotide biosynthesis, UMP => UDP/UTP,CDP/CTP (module M00052, complete in this genome)]
1) UMP <=> UDP. ATP + UMP <=> ADP + UDP (R00158, EC 2.7.4.22). Catalysed by uridylate kinase: pyrH (PspMM1_22060).
2) UDP <=> UTP. ATP + UDP <=> ADP + UTP (R00156, EC 2.7.4.6). Catalysed by nucleoside-diphosphate kinase: ndk (PspMM1_32950).
3) UTP => CTP. ATP + UTP + Ammonia <=> ADP + Orthophosphate + CTP (R00571, EC 6.3.4.2). Catalysed by CTP synthase: pyrG (PspMM1_24000). Alternatively: ATP + UTP + L-Glutamine + H2O <=> ADP + Orthophosphate + CTP + L-Glutamate (R00573, EC 6.3.4.2). Catalysed by CTP synthase: pyrG.
4) CTP <=> CDP. ATP + CDP <=> ADP + CTP (R00570, EC 2.7.4.6). Catalysed by nucleoside-diphosphate kinase: ndk.

[Deoxyribonucleotide biosynthesis, ADP/GDP/CDP/UDP => dATP/dGTP/dCTP/dUTP (module M00053, complete in this genome)]
1) ADP => dADP. dADP + Thioredoxin disulfide + H2O <=> Thioredoxin + ADP (R02017, EC 1.17.4.1). Catalysed by ribonucleoside-diphosphate reductase alpha chain: PspMM1_15100; ribonucleoside-diphosphate reductase beta chain: PspMM1_15090.
2) dADP => dATP. ATP + dADP <=> ADP + dATP (R01137, EC 2.7.4.6). Catalysed by nucleoside-diphosphate kinase: ndk.
3) New starting compound: GDP => dGDP. dGDP + Thioredoxin disulfide + H2O <=> GDP + Thioredoxin (R02019, EC 1.17.4.1). Catalysed by ribonucleoside-diphosphate reductase alpha chain: PspMM1_15100; ribonucleoside-diphosphate reductase beta chain: PspMM1_15090.
4) dGDP => dGTP. ATP + dGDP <=> ADP + dGTP (R01857, EC 2.7.4.6). Catalysed by nucleoside-diphosphate kinase: ndk.
5) New starting compound: CDP => dCDP. dCDP + Thioredoxin disulfide + H2O <=> Thioredoxin + CDP (R02024, EC 1.17.4.1). Catalysed by ribonucleoside-diphosphate reductase alpha chain: PspMM1_15100; ribonucleoside-diphosphate reductase beta chain: PspMM1_15090.
6) dCDP <=> dCTP. ATP + dCDP <=> ADP + dCTP (R02326, EC 2.7.4.6). Catalysed by nucleoside-diphosphate kinase: ndk.
7) New starting compound: UDP => dUDP. dUDP + Thioredoxin disulfide + H2O <=> Thioredoxin + UDP (R02018, EC 1.17.4.1). Catalysed by ribonucleoside-diphosphate reductase alpha chain: PspMM1_15100; ribonucleoside-diphosphate reductase beta chain: PspMM1_15090.
8) dUDP <=> dUTP. ATP + dUDP <=> ADP + dUTP (R02331, EC 2.7.4.6). Catalysed by nucleoside-diphosphate kinase: ndk.

[De novo pyrimidine biosynthesis, glutamine (+ PRPP) => UMP (module M00051, partly present)]
1) L-Glutamine => Carbamoyl phosphate. 2 ATP + L-Glutamine + HCO3- + H2O <=> 2 ADP + Orthophosphate + L-Glutamate + Carbamoyl phosphate (R00575, EC 6.3.5.5). Catalysed by carbamoyl-phosphate synthase large subunit: carB (PspMM1_19810); carbamoyl-phosphate synthase small subunit: carA (PspMM1_19820).
2) Carbamoyl phosphate => N-Carbamoyl-L-aspartate. Carbamoyl phosphate + L-Aspartate <=> Orthophosphate + N-Carbamoyl-L-aspartate (R01397, EC 2.1.3.2). Catalysed by aspartate carbamoyltransferase catalytic subunit: pyrB (PspMM1_08600).
3) N-Carbamoyl-L-aspartate <=> (S)-Dihydroorotate. (S)-Dihydroorotate + H2O <=> N-Carbamoyl-L-aspartate (R01993, EC 3.5.2.3). Catalysed by dihydroorotase: pyrC_1 (PspMM1_20270), pyrC_2 (PspMM1_38480).
4) (S)-Dihydroorotate <=> Orotate. (S)-Dihydroorotate + Quinone <=> Orotate + Hydroquinone (R01868, EC 1.3.5.2). Catalysed by dihydroorotate dehydrogenase: pyrD (PspMM1_17220).
5) Orotate + 5-Phospho-alpha-D-ribose 1-diphosphate <=> Orotidine 5'-phosphate. Orotidine 5'-phosphate + Diphosphate <=> Orotate + 5-Phospho-alpha-D-ribose 1-diphosphate (R01870, EC 2.4.2.10). Catalysed by orotate phosphoribosyltransferase: pyrE (PspMM1_29680).
6) Orotidine 5'-phosphate => UMP. Orotidine 5'-phosphate <=> UMP + CO2 (R00965, EC 4.1.1.23). Catalysed by orotidine-5'-phosphate decarboxylase: pyrF (PspMM1_15210).

[Pyrimidine deoxyribonucleotide biosynthesis, UDP => dTTP (module M00938, partly present)]
1) UDP => dUDP. Reaction R02018 (PspMM1_15100, PspMM1_15090), as in step 7 of module M00053.
2) dUDP <=> dUTP. Reaction R02331 (ndk), as in step 8 of module M00053.
3) dUTP => dUMP. Reaction R02100. No gene is listed for this step.
4) dUMP => dTMP. dUMP + 5,10-Methylenetetrahydrofolate <=> Dihydrofolate + dTMP (R02101, EC 2.1.1.45). Catalysed by thymidylate synthase: thyA (PspMM1_23930).
5) dTMP => dTDP. ATP + dTMP <=> ADP + dTDP (R02094, EC 2.7.4.9). Catalysed by dTMP kinase: tmk (PspMM1_13430).
6) dTDP <=> dTTP. ATP + dTDP <=> ADP + dTTP (R02093, EC 2.7.4.6). Catalysed by nucleoside-diphosphate kinase: ndk.

[Further reactions]
Uracil => UMP. UMP + Diphosphate <=> Uracil + 5-Phospho-alpha-D-ribose 1-diphosphate (R00966, EC 2.4.2.9). Catalysed by uracil phosphoribosyltransferase: upp (PspMM1_36060).
UMP => Uridine. UMP + H2O <=> Uridine + Orthophosphate (R00963, EC 3.1.3.5, 3.1.3.-). Catalysed by 5'/3'-nucleotidase: surE (PspMM1_24590); pyrimidine 5'-nucleotidase: yjjG (PspMM1_26840); 5'-nucleotidase / UDP-sugar diphosphatase: PspMM1_23010, ushA (PspMM1_35540).
Uridine => UMP. ATP + Uridine <=> ADP + UMP (R00964, EC 2.7.1.48). Catalysed by uridine kinase: udk (PspMM1_39340).
UMP => Uracil. UMP + H2O <=> Uracil + D-Ribose 5-phosphate (R12955, EC 3.2.2.10). Catalysed by pyrimidine/purine-5'-nucleotide nucleosidase: PspMM1_37150.
Uridine => UMP. UTP + Uridine <=> UDP + UMP (R00967). Catalysed by uridine kinase: udk.
Uridine => UMP. GTP + Uridine <=> GDP + UMP (R00968, EC 2.7.1.48). Catalysed by uridine kinase: udk.
Uridine => UMP. ITP + Uridine <=> IDP + UMP (R00970). Catalysed by uridine kinase: udk.
Uridine <=> Uracil. Uridine + Orthophosphate <=> Uracil + alpha-D-Ribose 1-phosphate (R01876, EC 2.4.2.2, 2.4.2.3). Catalysed by uridine phosphorylase: udp (PspMM1_35290); purine/pyrimidine-nucleoside phosphorylase: PspMM1_24740.
Uridine => UMP. dGTP + Uridine <=> dGDP + UMP (R01880). Catalysed by uridine kinase: udk.
Uridine => UMP. dTTP + Uridine <=> dTDP + UMP (R02097). Catalysed by uridine kinase: udk.
Uridine => UMP. dCTP + Uridine <=> dCDP + UMP (R02327). Catalysed by uridine kinase: udk.
Uridine => UMP. dUTP + Uridine <=> dUDP + UMP (R02332). Catalysed by uridine kinase: udk.
dUMP => dUDP. ATP + dUMP <=> ADP + dUDP (R02098, EC 2.7.4.9). Catalysed by dTMP kinase: tmk.
dUMP => Deoxyuridine. dUMP + H2O <=> Deoxyuridine + Orthophosphate (R02102, EC 3.1.3.5, 3.1.3.-). Catalysed by 5'/3'-nucleotidase: surE; pyrimidine 5'-nucleotidase: yjjG; 5'-nucleotidase / UDP-sugar diphosphatase: PspMM1_23010, ushA.
Deoxyuridine => dUMP. ATP + Deoxyuridine <=> ADP + dUMP (R02099, EC 2.7.1.21). Catalysed by thymidine kinase: tdk (PspMM1_35040).
Deoxyuridine <=> Uracil. Deoxyuridine + Orthophosphate <=> Uracil + 2-Deoxy-D-ribose 1-phosphate (R02484, EC 2.4.2.3). Catalysed by uridine phosphorylase: udp.
dTMP => Thymidine. dTMP + H2O <=> Thymidine + Orthophosphate (R01569, EC 3.1.3.5, 3.1.3.-). Catalysed by 5'/3'-nucleotidase: surE; pyrimidine 5'-nucleotidase: yjjG; 5'-nucleotidase / UDP-sugar diphosphatase: PspMM1_23010, ushA.
Thymidine => dTMP. ATP + Thymidine <=> ADP + dTMP (R01567, EC 2.7.1.21). Catalysed by thymidine kinase: tdk.
dTMP => Thymine. dTMP + H2O <=> Thymine + 2-Deoxy-D-ribose 1-phosphate (R12956, EC 3.2.2.10). Catalysed by pyrimidine/purine-5'-nucleotide nucleosidase: PspMM1_37150.
Thymidine <=> Thymine + 2-Deoxy-D-ribose 1-phosphate. Thymidine + Orthophosphate <=> Thymine + 2-Deoxy-D-ribose 1-phosphate (R01570, EC 2.4.2.2). Catalysed by purine/pyrimidine-nucleoside phosphorylase: PspMM1_24740.
dTTP => dTMP. dTTP + H2O <=> dTMP + Diphosphate (R11323, EC 3.6.1.9, 3.6.1.-). Catalysed by nucleoside triphosphate diphosphatase: PspMM1_24020; nucleoside triphosphate pyrophosphatase: yhdE (PspMM1_03660).
UTP => UMP. UTP + H2O <=> UMP + Diphosphate (R00662, EC 3.6.1.9, 3.6.1.-). Catalysed by nucleoside triphosphate diphosphatase: PspMM1_24020; nucleoside triphosphate pyrophosphatase: yhdE; UTP pyrophosphatase: ygjP (PspMM1_11960).
CTP => CMP. CTP + H2O <=> CMP + Diphosphate (R00515, EC 3.6.1.9, 3.6.1.-). Catalysed by nucleoside triphosphate diphosphatase: PspMM1_24020; nucleoside triphosphate pyrophosphatase: yhdE.
CMP => Cytosine. CMP + H2O <=> Cytosine + D-Ribose 5-phosphate (R00510, EC 3.2.2.10). Catalysed by pyrimidine/purine-5'-nucleotide nucleosidase: PspMM1_37150.
Cytosine <=> Cytidine. Cytidine + Orthophosphate <=> Cytosine + alpha-D-Ribose 1-phosphate (R02296, EC 2.4.2.2). Catalysed by purine/pyrimidine-nucleoside phosphorylase: PspMM1_24740.
Cytidine => CMP. ATP + Cytidine <=> ADP + CMP (R00513, EC 2.7.1.48). Catalysed by uridine kinase: udk.
CMP => Cytidine. CMP + H2O <=> Cytidine + Orthophosphate (R00511, EC 3.1.3.5, 3.1.3.-). Catalysed by 5'/3'-nucleotidase: surE; pyrimidine 5'-nucleotidase: yjjG; 5'-nucleotidase / UDP-sugar diphosphatase: PspMM1_23010, ushA.
Cytidine => CMP. UTP + Cytidine <=> UDP + CMP (R00516). Catalysed by uridine kinase: udk.
CMP <=> CDP. ATP + CMP <=> ADP + CDP (R00512, EC 2.7.4.25). Catalysed by CMP/dCMP kinase: cmk (PspMM1_15160).
dCMP => Deoxycytidine. dCMP + H2O <=> Deoxycytidine + Orthophosphate (R01664, EC 3.1.3.5, 3.1.3.-). Catalysed by 5'/3'-nucleotidase: surE; pyrimidine 5'-nucleotidase: yjjG; 5'-nucleotidase / UDP-sugar diphosphatase: PspMM1_23010, ushA.
dCMP <=> dCDP. ATP + dCMP <=> ADP + dCDP (R01665, EC 2.7.4.25). Catalysed by CMP/dCMP kinase: cmk.
2'-Deoxy-5-hydroxymethylcytidine-5'-diphosphate => 2'-Deoxy-5-hydroxymethylcytidine-5'-triphosphate. 2'-Deoxy-5-hydroxymethylcytidine-5'-diphosphate + ATP <=> 2'-Deoxy-5-hydroxymethylcytidine-5'-triphosphate + ADP (R00139, EC 2.7.4.6). Catalysed by nucleoside-diphosphate kinase: ndk.
Deoxycytidine => Deoxyuridine. Deoxycytidine + H2O <=> Deoxyuridine + Ammonia (R02485, EC 3.5.4.5). Catalysed by cytidine deaminase: cdd (PspMM1_35280).
dCTP => dUTP. dCTP + H2O <=> dUTP + Ammonia (R02325, EC 3.5.4.13). Catalysed by dCTP deaminase: dcd (PspMM1_14020).
Cytidine => CMP. GTP + Cytidine <=> GDP + CMP (R00517, EC 2.7.1.48). Catalysed by uridine kinase: udk.
Cytidine => CMP. dATP + Cytidine <=> dADP + CMP (R01548). Catalysed by uridine kinase: udk.
Cytidine => Uridine. Cytidine + H2O <=> Uridine + Ammonia (R01878, EC 3.5.4.5). Catalysed by cytidine deaminase: cdd.
Cytidine => CMP. dGTP + Cytidine <=> dGDP + CMP (R02091). Catalysed by uridine kinase: udk.
Cytidine => CMP. dCTP + Cytidine <=> dCDP + CMP (R02371). Catalysed by uridine kinase: udk.
Cytidine => CMP. dUTP + Cytidine <=> dUDP + CMP (R02372). Catalysed by uridine kinase: udk.
2',3'-Cyclic UMP => 3'-UMP. 2',3'-Cyclic UMP + H2O <=> 3'-UMP (R03538, EC 3.1.4.16). Catalysed by 2',3'-cyclic-nucleotide 2'-phosphodiesterase / 3'-nucleotidase: cpdB (PspMM1_06970).
3'-UMP => Uridine. 3'-UMP + H2O <=> Uridine + Orthophosphate (R01877, EC 3.1.3.6). Catalysed by 2',3'-cyclic-nucleotide 2'-phosphodiesterase / 3'-nucleotidase: cpdB; 5'/3'-nucleotidase: surE.
2',3'-Cyclic CMP => 3'-CMP. 2',3'-Cyclic CMP + H2O <=> 3'-CMP (R03929, EC 3.1.4.16). Catalysed by 2',3'-cyclic-nucleotide 2'-phosphodiesterase / 3'-nucleotidase: cpdB.
3'-CMP => Cytidine. 3'-CMP + H2O <=> Cytidine + Orthophosphate (R02370, EC 3.1.3.6). Catalysed by 2',3'-cyclic-nucleotide 2'-phosphodiesterase / 3'-nucleotidase: cpdB; 5'/3'-nucleotidase: surE.

[Modules complete in this genome]
Pyrimidine ribonucleotide biosynthesis, UMP => UDP/UTP,CDP/CTP (M00052)
Deoxyribonucleotide biosynthesis, ADP/GDP/CDP/UDP => dATP/dGTP/dCTP/dUTP (M00053)
